Transport in an organism or community that the file does not name (part 57 of 70)
Subsystem of HepG2_ecModel_batch_MEM (SysBioChalmers/EnzymeConstrained_humanModels), a genome-scale metabolic model of an organism or community that the file does not name. It holds 16366 reactions and 2060 genes.
The model file names no subsystems; reactions are grouped by the subsystem or pathway that their identifiers have in BiGG, VMH, KEGG or MetaCyc, so a group may be only a fragment of its pathway.

- 8.41751e-07 prot_P49753 [extracellular] + pmet_HMR_0332 [cytosol] → CoA [cytosol] + lignocerate [cytosol]. (No2), no gene assigned.
- 8.41751e-07 prot_O00154 [extracellular] + pmet_HMR_0338 [cytosol] → CoA [cytosol] + nervonic acid [cytosol]. (No1), no gene assigned.
- 8.41751e-07 prot_P49753 [extracellular] + pmet_HMR_0338 [cytosol] → CoA [cytosol] + nervonic acid [cytosol]. (No2), no gene assigned.
- 8.41751e-07 prot_Q86TX2 [extracellular] + pmet_HMR_0338 [cytosol] → CoA [cytosol] + nervonic acid [cytosol]. (No3), no gene assigned.
- 8.41751e-07 prot_O00154 [extracellular] + pmet_HMR_0342 [cytosol] → cerotic acid [cytosol] + CoA [cytosol]. (No1), no gene assigned.
- 8.41751e-07 prot_P49753 [extracellular] + pmet_HMR_0342 [cytosol] → cerotic acid [cytosol] + CoA [cytosol]. (No2), no gene assigned.
- 8.41751e-07 prot_Q86TX2 [extracellular] + pmet_HMR_0342 [cytosol] → cerotic acid [cytosol] + CoA [cytosol]. (No3), no gene assigned.
- 8.41751e-07 prot_O00154 [extracellular] + pmet_HMR_0346 [cytosol] → CoA [cytosol] + ximenic acid [cytosol]. (No1), no gene assigned.
- 8.41751e-07 prot_P49753 [extracellular] + pmet_HMR_0346 [cytosol] → CoA [cytosol] + ximenic acid [cytosol]. (No2), no gene assigned.
- 8.41751e-07 prot_Q86TX2 [extracellular] + pmet_HMR_0346 [cytosol] → CoA [cytosol] + ximenic acid [cytosol]. (No3), no gene assigned.
- 8.41751e-07 prot_O00154 [extracellular] + pmet_HMR_0350 [cytosol] → CoA [cytosol] + linolenate [cytosol]. (No1), no gene assigned.
- 8.41751e-07 prot_P49753 [extracellular] + pmet_HMR_0350 [cytosol] → CoA [cytosol] + linolenate [cytosol]. (No2), no gene assigned.
- 8.41751e-07 prot_Q86TX2 [extracellular] + pmet_HMR_0350 [cytosol] → CoA [cytosol] + linolenate [cytosol]. (No3), no gene assigned.
- 8.41751e-07 prot_O00154 [extracellular] + pmet_HMR_0354 [cytosol] → CoA [cytosol] + stearidonic acid [cytosol]. (No1), no gene assigned.
- 8.41751e-07 prot_P49753 [extracellular] + pmet_HMR_0354 [cytosol] → CoA [cytosol] + stearidonic acid [cytosol]. (No2), no gene assigned.
- 8.41751e-07 prot_Q86TX2 [extracellular] + pmet_HMR_0354 [cytosol] → CoA [cytosol] + stearidonic acid [cytosol]. (No3), no gene assigned.
- 8.41751e-07 prot_O00154 [extracellular] + pmet_HMR_0358 [cytosol] → CoA [cytosol] + omega-3-arachidonic acid [cytosol]. (No1), no gene assigned.
- 8.41751e-07 prot_P49753 [extracellular] + pmet_HMR_0358 [cytosol] → CoA [cytosol] + omega-3-arachidonic acid [cytosol]. (No2), no gene assigned.
- 8.41751e-07 prot_Q86TX2 [extracellular] + pmet_HMR_0358 [cytosol] → CoA [cytosol] + omega-3-arachidonic acid [cytosol]. (No3), no gene assigned.
- 8.41751e-07 prot_O00154 [extracellular] + pmet_HMR_0362 [cytosol] → CoA [cytosol] + EPA [cytosol]. (No1), no gene assigned.
- 8.41751e-07 prot_P49753 [extracellular] + pmet_HMR_0362 [cytosol] → CoA [cytosol] + EPA [cytosol]. (No2), no gene assigned.
- 8.41751e-07 prot_Q86TX2 [extracellular] + pmet_HMR_0362 [cytosol] → CoA [cytosol] + EPA [cytosol]. (No3), no gene assigned.
- 8.41751e-07 prot_O00154 [extracellular] + pmet_HMR_0366 [cytosol] → CoA [cytosol] + DPA [cytosol]. (No1), no gene assigned.
- 8.41751e-07 prot_P49753 [extracellular] + pmet_HMR_0366 [cytosol] → CoA [cytosol] + DPA [cytosol]. (No2), no gene assigned.
- 8.41751e-07 prot_Q86TX2 [extracellular] + pmet_HMR_0366 [cytosol] → CoA [cytosol] + DPA [cytosol]. (No3), no gene assigned.
- 8.41751e-07 prot_O00154 [extracellular] + pmet_HMR_0370 [cytosol] → (9Z,12Z,15Z,18Z,21Z)-TPA [cytosol] + CoA [cytosol]. (No1), no gene assigned.
- 8.41751e-07 prot_P49753 [extracellular] + pmet_HMR_0370 [cytosol] → (9Z,12Z,15Z,18Z,21Z)-TPA [cytosol] + CoA [cytosol]. (No2), no gene assigned.
- 8.41751e-07 prot_Q86TX2 [extracellular] + pmet_HMR_0370 [cytosol] → (9Z,12Z,15Z,18Z,21Z)-TPA [cytosol] + CoA [cytosol]. (No3), no gene assigned.
- 8.41751e-07 prot_O00154 [extracellular] + pmet_HMR_0374 [cytosol] → (6Z,9Z,12Z,15Z,18Z,21Z)-THA [cytosol] + CoA [cytosol]. (No1), no gene assigned.
- 8.41751e-07 prot_P49753 [extracellular] + pmet_HMR_0374 [cytosol] → (6Z,9Z,12Z,15Z,18Z,21Z)-THA [cytosol] + CoA [cytosol]. (No2), no gene assigned.
- 8.41751e-07 prot_Q86TX2 [extracellular] + pmet_HMR_0374 [cytosol] → (6Z,9Z,12Z,15Z,18Z,21Z)-THA [cytosol] + CoA [cytosol]. (No3), no gene assigned.
- 8.41751e-07 prot_O00154 [extracellular] + pmet_HMR_0378 [cytosol] → CoA [cytosol] + DHA [cytosol]. (No1), no gene assigned.
- 8.41751e-07 prot_P49753 [extracellular] + pmet_HMR_0378 [cytosol] → CoA [cytosol] + DHA [cytosol]. (No2), no gene assigned.
- 8.41751e-07 prot_Q86TX2 [extracellular] + pmet_HMR_0378 [cytosol] → CoA [cytosol] + DHA [cytosol]. (No3), no gene assigned.
- 8.41751e-07 prot_O00154 [extracellular] + pmet_HMR_0382 [cytosol] → (11Z,14Z,17Z)-eicosatrienoic acid [cytosol] + CoA [cytosol]. (No1), no gene assigned.
- 8.41751e-07 prot_P49753 [extracellular] + pmet_HMR_0382 [cytosol] → (11Z,14Z,17Z)-eicosatrienoic acid [cytosol] + CoA [cytosol]. (No2), no gene assigned.
- 8.41751e-07 prot_Q86TX2 [extracellular] + pmet_HMR_0382 [cytosol] → (11Z,14Z,17Z)-eicosatrienoic acid [cytosol] + CoA [cytosol]. (No3), no gene assigned.
- 8.41751e-07 prot_O00154 [extracellular] + pmet_HMR_0386 [cytosol] → 13,16,19-docosatrienoic acid [cytosol] + CoA [cytosol]. (No1), no gene assigned.
- 8.41751e-07 prot_P49753 [extracellular] + pmet_HMR_0386 [cytosol] → 13,16,19-docosatrienoic acid [cytosol] + CoA [cytosol]. (No2), no gene assigned.
- 8.41751e-07 prot_Q86TX2 [extracellular] + pmet_HMR_0386 [cytosol] → 13,16,19-docosatrienoic acid [cytosol] + CoA [cytosol]. (No3), no gene assigned.
- 8.41751e-07 prot_O00154 [extracellular] + pmet_HMR_0390 [cytosol] → 10,13,16,19-docosatetraenoic acid [cytosol] + CoA [cytosol]. (No1), no gene assigned.
- 8.41751e-07 prot_P49753 [extracellular] + pmet_HMR_0390 [cytosol] → 10,13,16,19-docosatetraenoic acid [cytosol] + CoA [cytosol]. (No2), no gene assigned.
- 8.41751e-07 prot_Q86TX2 [extracellular] + pmet_HMR_0390 [cytosol] → 10,13,16,19-docosatetraenoic acid [cytosol] + CoA [cytosol]. (No3), no gene assigned.
- 8.41751e-07 prot_O00154 [extracellular] + pmet_HMR_0394 [cytosol] → 12,15,18,21-tetracosatetraenoic acid [cytosol] + CoA [cytosol]. (No1), no gene assigned.
- 8.41751e-07 prot_P49753 [extracellular] + pmet_HMR_0394 [cytosol] → 12,15,18,21-tetracosatetraenoic acid [cytosol] + CoA [cytosol]. (No2), no gene assigned.
- 8.41751e-07 prot_Q86TX2 [extracellular] + pmet_HMR_0394 [cytosol] → 12,15,18,21-tetracosatetraenoic acid [cytosol] + CoA [cytosol]. (No3), no gene assigned.
- 8.41751e-07 prot_O00154 [extracellular] + pmet_HMR_0398 [cytosol] → CoA [cytosol] + linoleate [cytosol]. (No1), no gene assigned.
- 8.41751e-07 prot_P49753 [extracellular] + pmet_HMR_0398 [cytosol] → CoA [cytosol] + linoleate [cytosol]. (No2), no gene assigned.
- 8.41751e-07 prot_Q86TX2 [extracellular] + pmet_HMR_0398 [cytosol] → CoA [cytosol] + linoleate [cytosol]. (No3), no gene assigned.
- 8.41751e-07 prot_O00154 [extracellular] + pmet_HMR_0402 [cytosol] → CoA [cytosol] + gamma-linolenate [cytosol]. (No1), no gene assigned.
- 8.41751e-07 prot_P49753 [extracellular] + pmet_HMR_0402 [cytosol] → CoA [cytosol] + gamma-linolenate [cytosol]. (No2), no gene assigned.
- 8.41751e-07 prot_Q86TX2 [extracellular] + pmet_HMR_0402 [cytosol] → CoA [cytosol] + gamma-linolenate [cytosol]. (No3), no gene assigned.
- 8.41751e-07 prot_O00154 [extracellular] + pmet_HMR_0406 [cytosol] → CoA [cytosol] + dihomo-gamma-linolenate [cytosol]. (No1), no gene assigned.
- 8.41751e-07 prot_P49753 [extracellular] + pmet_HMR_0406 [cytosol] → CoA [cytosol] + dihomo-gamma-linolenate [cytosol]. (No2), no gene assigned.
- 8.41751e-07 prot_Q86TX2 [extracellular] + pmet_HMR_0406 [cytosol] → CoA [cytosol] + dihomo-gamma-linolenate [cytosol]. (No3), no gene assigned.
- 8.41751e-07 prot_O00154 [extracellular] + pmet_HMR_0410 [cytosol] → arachidonate [cytosol] + CoA [cytosol]. (No1), no gene assigned.
- 8.41751e-07 prot_P49753 [extracellular] + pmet_HMR_0410 [cytosol] → arachidonate [cytosol] + CoA [cytosol]. (No2), no gene assigned.
- 8.41751e-07 prot_Q86TX2 [extracellular] + pmet_HMR_0410 [cytosol] → arachidonate [cytosol] + CoA [cytosol]. (No3), no gene assigned.
- 8.41751e-07 prot_O00154 [extracellular] + pmet_HMR_0414 [cytosol] → adrenic acid [cytosol] + CoA [cytosol]. (No1), no gene assigned.
- 8.41751e-07 prot_P49753 [extracellular] + pmet_HMR_0414 [cytosol] → adrenic acid [cytosol] + CoA [cytosol]. (No2), no gene assigned.
- 8.41751e-07 prot_Q86TX2 [extracellular] + pmet_HMR_0414 [cytosol] → adrenic acid [cytosol] + CoA [cytosol]. (No3), no gene assigned.
- 8.41751e-07 prot_O00154 [extracellular] + pmet_HMR_0418 [cytosol] → (9Z,12Z,15Z,18Z)-TTA [cytosol] + CoA [cytosol]. (No1), no gene assigned.
- 8.41751e-07 prot_P49753 [extracellular] + pmet_HMR_0418 [cytosol] → (9Z,12Z,15Z,18Z)-TTA [cytosol] + CoA [cytosol]. (No2), no gene assigned.
- 8.41751e-07 prot_Q86TX2 [extracellular] + pmet_HMR_0418 [cytosol] → (9Z,12Z,15Z,18Z)-TTA [cytosol] + CoA [cytosol]. (No3), no gene assigned.
- 8.41751e-07 prot_O00154 [extracellular] + pmet_HMR_0422 [cytosol] → (6Z,9Z,12Z,15Z,18Z)-TPA [cytosol] + CoA [cytosol]. (No1), no gene assigned.
- 8.41751e-07 prot_P49753 [extracellular] + pmet_HMR_0422 [cytosol] → (6Z,9Z,12Z,15Z,18Z)-TPA [cytosol] + CoA [cytosol]. (No2), no gene assigned.
- 8.41751e-07 prot_Q86TX2 [extracellular] + pmet_HMR_0422 [cytosol] → (6Z,9Z,12Z,15Z,18Z)-TPA [cytosol] + CoA [cytosol]. (No3), no gene assigned.
- 8.41751e-07 prot_O00154 [extracellular] + pmet_HMR_0426 [cytosol] → (4Z,7Z,10Z,13Z,16Z)-DPA [cytosol] + CoA [cytosol]. (No1), no gene assigned.
- 8.41751e-07 prot_P49753 [extracellular] + pmet_HMR_0426 [cytosol] → (4Z,7Z,10Z,13Z,16Z)-DPA [cytosol] + CoA [cytosol]. (No2), no gene assigned.
- 8.41751e-07 prot_Q86TX2 [extracellular] + pmet_HMR_0426 [cytosol] → (4Z,7Z,10Z,13Z,16Z)-DPA [cytosol] + CoA [cytosol]. (No3), no gene assigned.
- 8.41751e-07 prot_O00154 [extracellular] + pmet_HMR_0430 [cytosol] → (11Z,14Z)-eicosadienoic acid [cytosol] + CoA [cytosol]. (No1), no gene assigned.
- 8.41751e-07 prot_P49753 [extracellular] + pmet_HMR_0430 [cytosol] → (11Z,14Z)-eicosadienoic acid [cytosol] + CoA [cytosol]. (No2), no gene assigned.
- 8.41751e-07 prot_Q86TX2 [extracellular] + pmet_HMR_0430 [cytosol] → (11Z,14Z)-eicosadienoic acid [cytosol] + CoA [cytosol]. (No3), no gene assigned.
- 8.41751e-07 prot_O00154 [extracellular] + pmet_HMR_0434 [cytosol] → (13Z,16Z)-docosadienoic acid [cytosol] + CoA [cytosol]. (No1), no gene assigned.
- 8.41751e-07 prot_P49753 [extracellular] + pmet_HMR_0434 [cytosol] → (13Z,16Z)-docosadienoic acid [cytosol] + CoA [cytosol]. (No2), no gene assigned.
- 8.41751e-07 prot_Q86TX2 [extracellular] + pmet_HMR_0434 [cytosol] → (13Z,16Z)-docosadienoic acid [cytosol] + CoA [cytosol]. (No3), no gene assigned.
- 8.41751e-07 prot_O00154 [extracellular] + pmet_HMR_0438 [cytosol] → 10,13,16-docosatriynoic acid [cytosol] + CoA [cytosol]. (No1), no gene assigned.
- 8.41751e-07 prot_P49753 [extracellular] + pmet_HMR_0438 [cytosol] → 10,13,16-docosatriynoic acid [cytosol] + CoA [cytosol]. (No2), no gene assigned.
- 8.41751e-07 prot_Q86TX2 [extracellular] + pmet_HMR_0438 [cytosol] → 10,13,16-docosatriynoic acid [cytosol] + CoA [cytosol]. (No3), no gene assigned.
- 0.00574384 prot_P50416 [extracellular] + pmet_HMR_2768 [cytosol] → CoA [cytosol] + eicosadienoylcarnitine [cytosol]. (No1), no gene assigned.
- 0.00574384 prot_Q92523 [extracellular] + pmet_HMR_2768 [cytosol] → CoA [cytosol] + eicosadienoylcarnitine [cytosol]. (No2), no gene assigned.
- 0.00574384 prot_P50416 [extracellular] + pmet_HMR_2771 [cytosol] → (13Z,16Z)-docosadienoylcarnitine [cytosol] + CoA [cytosol]. (No1), no gene assigned.
- 0.00574384 prot_Q92523 [extracellular] + pmet_HMR_2771 [cytosol] → (13Z,16Z)-docosadienoylcarnitine [cytosol] + CoA [cytosol]. (No2), no gene assigned.
- 0.00574384 prot_P50416 [extracellular] + pmet_HMR_2774 [cytosol] → 10,13,16-docosatrienoylcarnitine [cytosol] + CoA [cytosol]. (No1), no gene assigned.
- 0.00574384 prot_Q92523 [extracellular] + pmet_HMR_2774 [cytosol] → 10,13,16-docosatrienoylcarnitine [cytosol] + CoA [cytosol]. (No2), no gene assigned.
- 0.00574384 prot_P50416 [extracellular] + pmet_HMR_2877 [cytosol] → 12,15,18,21-tetracosatetraenoylcarnitine [cytosol] + CoA [cytosol]. (No1), no gene assigned.
- 0.00574384 prot_Q92523 [extracellular] + pmet_HMR_2877 [cytosol] → 12,15,18,21-tetracosatetraenoylcarnitine [cytosol] + CoA [cytosol]. (No2), no gene assigned.
- 0.00574384 prot_P50416 [extracellular] + pmet_HMR_3032 [cytosol] → L-carnitine [cytosol] + octanoyl-CoA [cytosol]. (No1), no gene assigned.
- 0.00574384 prot_Q92523 [extracellular] + pmet_HMR_3032 [cytosol] → L-carnitine [cytosol] + octanoyl-CoA [cytosol]. (No2), no gene assigned.
- 7.21501e-06 prot_P43155 [extracellular] + pmet_HMR_2770 [mitochondria] → CoA [mitochondria] + eicosadienoylcarnitine [mitochondria]. (No1), no gene assigned.
- 0.00574384 prot_P23786 [extracellular] + pmet_HMR_2770 [mitochondria] → CoA [mitochondria] + eicosadienoylcarnitine [mitochondria]. (No2), no gene assigned.
- 7.21501e-06 prot_P43155 [extracellular] + pmet_HMR_2773 [mitochondria] → (13Z,16Z)-docosadienoylcarnitine [mitochondria] + CoA [mitochondria]. (No1), no gene assigned.
- 0.00574384 prot_P23786 [extracellular] + pmet_HMR_2773 [mitochondria] → (13Z,16Z)-docosadienoylcarnitine [mitochondria] + CoA [mitochondria]. (No2), no gene assigned.
- 7.21501e-06 prot_P43155 [extracellular] + pmet_HMR_2776 [mitochondria] → 10,13,16-docosatrienoylcarnitine [mitochondria] + CoA [mitochondria]. (No1), no gene assigned.
- 0.00574384 prot_P23786 [extracellular] + pmet_HMR_2776 [mitochondria] → 10,13,16-docosatrienoylcarnitine [mitochondria] + CoA [mitochondria]. (No2), no gene assigned.
- 0.00574384 prot_P50416 [extracellular] + pmet_HMR_3028 [peroxisome] → L-carnitine [peroxisome] + malonyl-CoA [peroxisome]. (No1), no gene assigned.
- 0.00574384 prot_Q92523 [extracellular] + pmet_HMR_3028 [peroxisome] → L-carnitine [peroxisome] + malonyl-CoA [peroxisome]. (No2), no gene assigned.
- (9E)-octadecenoylcarnitine [endoplasmic reticulum] + CoA [endoplasmic reticulum] + 7.21501e-06 prot_P43155 [extracellular] → (9E)-octadecenoyl-CoA [endoplasmic reticulum] + L-carnitine [endoplasmic reticulum]. (No1), encoded by CRAT.
- (6Z,9Z)-octadecadienoylcarnitine [endoplasmic reticulum] + CoA [endoplasmic reticulum] + 7.21501e-06 prot_P43155 [extracellular] → (6Z,9Z)-octadecadienoyl-CoA [endoplasmic reticulum] + L-carnitine [endoplasmic reticulum]. (No1), encoded by CRAT.
- 0.00574384 prot_P50416 [extracellular] + pmet_HMR_2906 [cytosol] → L-carnitine [cytosol] + tricosanoyl-CoA [cytosol]. (No1), no gene assigned.
- 0.00574384 prot_Q92523 [extracellular] + pmet_HMR_2906 [cytosol] → L-carnitine [cytosol] + tricosanoyl-CoA [cytosol]. (No2), no gene assigned.
- 0.00574384 prot_P50416 [extracellular] + pmet_HMR_2909 [cytosol] → L-carnitine [cytosol] + tetracosanoyl-CoA [cytosol]. (No1), no gene assigned.
- 0.00574384 prot_Q92523 [extracellular] + pmet_HMR_2909 [cytosol] → L-carnitine [cytosol] + tetracosanoyl-CoA [cytosol]. (No2), no gene assigned.
- 0.00574384 prot_P50416 [extracellular] + pmet_HMR_2912 [cytosol] → (15Z)-tetracosenoylcarnitine [cytosol] + CoA [cytosol]. (No1), no gene assigned.
- 0.00574384 prot_Q92523 [extracellular] + pmet_HMR_2912 [cytosol] → (15Z)-tetracosenoylcarnitine [cytosol] + CoA [cytosol]. (No2), no gene assigned.
- 0.00574384 prot_P50416 [extracellular] + pmet_HMR_2915 [cytosol] → hexacosanoyl-CoA [cytosol] + L-carnitine [cytosol]. (No1), no gene assigned.
- 0.00574384 prot_Q92523 [extracellular] + pmet_HMR_2915 [cytosol] → hexacosanoyl-CoA [cytosol] + L-carnitine [cytosol]. (No2), no gene assigned.
- 0.00574384 prot_P50416 [extracellular] + pmet_HMR_2918 [cytosol] → hexacosenoyl-CoA [cytosol] + L-carnitine [cytosol]. (No1), no gene assigned.
- 0.00574384 prot_Q92523 [extracellular] + pmet_HMR_2918 [cytosol] → hexacosenoyl-CoA [cytosol] + L-carnitine [cytosol]. (No2), no gene assigned.
- 0.00574384 prot_P50416 [extracellular] + pmet_HMR_2921 [cytosol] → (9Z,12Z,15Z,18Z,21Z)-tetracosapentaenoylcarnitine [cytosol] + CoA [cytosol]. (No1), no gene assigned.
- 0.00574384 prot_Q92523 [extracellular] + pmet_HMR_2921 [cytosol] → (9Z,12Z,15Z,18Z,21Z)-tetracosapentaenoylcarnitine [cytosol] + CoA [cytosol]. (No2), no gene assigned.
- 0.00574384 prot_P50416 [extracellular] + pmet_HMR_2924 [cytosol] → (9Z,12Z,15Z,18Z)-tetracosatetraenoylcarnitine [cytosol] + CoA [cytosol]. (No1), no gene assigned.
- 0.00574384 prot_Q92523 [extracellular] + pmet_HMR_2924 [cytosol] → (9Z,12Z,15Z,18Z)-tetracosatetraenoylcarnitine [cytosol] + CoA [cytosol]. (No2), no gene assigned.
- 0.00574384 prot_P50416 [extracellular] + pmet_HMR_2927 [cytosol] → (6Z,9Z,12Z,15Z,18Z)-tetracosapentaenoylcarnitine [cytosol] + CoA [cytosol]. (No1), no gene assigned.
- 0.00574384 prot_Q92523 [extracellular] + pmet_HMR_2927 [cytosol] → (6Z,9Z,12Z,15Z,18Z)-tetracosapentaenoylcarnitine [cytosol] + CoA [cytosol]. (No2), no gene assigned.
- 0.00574384 prot_P50416 [extracellular] + pmet_HMR_2930 [cytosol] → (6Z,9Z,12Z,15Z,18Z,21Z)-tetracosahexaenoylcarnitine [cytosol] + CoA [cytosol]. (No1), no gene assigned.
- 0.00574384 prot_Q92523 [extracellular] + pmet_HMR_2930 [cytosol] → (6Z,9Z,12Z,15Z,18Z,21Z)-tetracosahexaenoylcarnitine [cytosol] + CoA [cytosol]. (No2), no gene assigned.
- AMP [cytosol] + phytanoyl-CoA [cytosol] + PPi [cytosol] + 0.000231481 prot_O14975 [extracellular] → ATP [cytosol] + CoA [cytosol] + phytanic acid [cytosol]. (No1), encoded by SLC27A2.
- ATP [cytosol] + CoA [cytosol] + phytanic acid [cytosol] + 0.00957854 prot_O14975 [extracellular] → AMP [cytosol] + phytanoyl-CoA [cytosol] + PPi [cytosol]. (reversible) (No1), encoded by SLC27A2.
- AMP [peroxisome] + phytanoyl-CoA [peroxisome] + PPi [peroxisome] + 0.000231481 prot_O14975 [extracellular] → ATP [peroxisome] + CoA [peroxisome] + phytanic acid [peroxisome]. (No1), encoded by SLC27A2.
- ATP [peroxisome] + CoA [peroxisome] + phytanic acid [peroxisome] + 0.00957854 prot_O14975 [extracellular] → AMP [peroxisome] + phytanoyl-CoA [peroxisome] + PPi [peroxisome]. (reversible) (No1), encoded by SLC27A2.
- 0.00957854 prot_O60488 [extracellular] + pmet_HMR_3489 [peroxisome] → (2S)-pristanoyl-CoA [peroxisome] + AMP [peroxisome] + PPi [peroxisome]. (No1), no gene assigned.
- 8.41751e-07 prot_P49753 [extracellular] + pmet_HMR_3489 [peroxisome] → (2S)-pristanoyl-CoA [peroxisome] + AMP [peroxisome] + PPi [peroxisome]. (No2), no gene assigned.
- 0.00957854 prot_O95573 [extracellular] + pmet_HMR_3489 [peroxisome] → (2S)-pristanoyl-CoA [peroxisome] + AMP [peroxisome] + PPi [peroxisome]. (No3), no gene assigned.
- 0.00957854 prot_O14975 [extracellular] + pmet_HMR_3489 [peroxisome] → (2S)-pristanoyl-CoA [peroxisome] + AMP [peroxisome] + PPi [peroxisome]. (No4), no gene assigned.
- 0.00957854 prot_P33121 [extracellular] + pmet_HMR_3489 [peroxisome] → (2S)-pristanoyl-CoA [peroxisome] + AMP [peroxisome] + PPi [peroxisome]. (No5), no gene assigned.
- 0.00957854 prot_Q9UKU0 [extracellular] + pmet_HMR_3489 [peroxisome] → (2S)-pristanoyl-CoA [peroxisome] + AMP [peroxisome] + PPi [peroxisome]. (No6), no gene assigned.
- 0.00957854 prot_Q9ULC5 [extracellular] + pmet_HMR_3489 [peroxisome] → (2S)-pristanoyl-CoA [peroxisome] + AMP [peroxisome] + PPi [peroxisome]. (No7), no gene assigned.
- 2.38368e-06 prot_P40939 [extracellular] + pmet_HMR_3153 [mitochondria] → acetyl-CoA [mitochondria] + hexanoyl-CoA [mitochondria]. (No1), no gene assigned.
- 2.38368e-06 prot_P40939 [extracellular] + pmet_HMR_3157 [mitochondria] → (S)-hydroxyhexanoyl-CoA [mitochondria]. (No1), no gene assigned.
- 2.38368e-06 prot_P40939 [extracellular] + pmet_HMR_3158 [mitochondria] → 3-oxohexanoyl-CoA [mitochondria] + H+ [mitochondria] + NADH [mitochondria]. (No2), no gene assigned.
- 2.38368e-06 prot_P40939 [extracellular] + pmet_HMR_3160 [mitochondria] → acetyl-CoA [mitochondria] + butyryl-CoA [mitochondria]. (No1), no gene assigned.
- 2.38368e-06 prot_P40939 [extracellular] + pmet_HMR_3398 [mitochondria] → 7 acetyl-CoA [mitochondria] + 5 FADH2 [mitochondria] + 6 H+ [mitochondria] + 6 NADH [mitochondria]. (No4), no gene assigned.
- 2.38368e-06 prot_P40939 [extracellular] + pmet_HMR_3406 [mitochondria] → 9 acetyl-CoA [mitochondria] + 7 FADH2 [mitochondria] + 8 H+ [mitochondria] + 8 NADH [mitochondria]. (No4), no gene assigned.
- 2.38368e-06 prot_P40939 [extracellular] + pmet_HMR_3407 [mitochondria] → 9 acetyl-CoA [mitochondria] + 7 FADH2 [mitochondria] + 8 H+ [mitochondria] + 8 NADH [mitochondria]. (No4), no gene assigned.
- 2.38368e-06 prot_P40939 [extracellular] + pmet_HMR_3408 [mitochondria] → 9 acetyl-CoA [mitochondria] + 7 FADH2 [mitochondria] + 8 H+ [mitochondria] + 8 NADH [mitochondria]. (No4), no gene assigned.
- 2.38368e-06 prot_P40939 [extracellular] + pmet_HMR_3409 [mitochondria] → 9 acetyl-CoA [mitochondria] + 6 FADH2 [mitochondria] + 8 H+ [mitochondria] + 8 NADH [mitochondria]. (No4), no gene assigned.
- 2.38368e-06 prot_P40939 [extracellular] + pmet_HMR_3411 [mitochondria] → 10 acetyl-CoA [mitochondria] + 8 FADH2 [mitochondria] + 9 H+ [mitochondria] + 9 NADH [mitochondria]. (No4), no gene assigned.
- 2.38368e-06 prot_P40939 [extracellular] + pmet_HMR_3413 [mitochondria] → 10 acetyl-CoA [mitochondria] + 7 FADH2 [mitochondria] + 9 H+ [mitochondria] + 9 NADH [mitochondria]. (No4), no gene assigned.
- 2.38368e-06 prot_P40939 [extracellular] + pmet_HMR_3414 [mitochondria] → 10 acetyl-CoA [mitochondria] + 6 FADH2 [mitochondria] + 9 H+ [mitochondria] + 9 NADH [mitochondria]. (No4), no gene assigned.
- 2.38368e-06 prot_P40939 [extracellular] + pmet_HMR_3416 [mitochondria] → 11 acetyl-CoA [mitochondria] + 9 FADH2 [mitochondria] + 10 H+ [mitochondria] + 10 NADH [mitochondria]. (No4), no gene assigned.
- 1.87688e-05 prot_P09110 [extracellular] + pmet_HMR_3421 [mitochondria] → 11 acetyl-CoA [mitochondria] + 6 FADH2 [mitochondria] + 10 H+ [mitochondria] + 10 NADH [mitochondria]. (No1), no gene assigned.
- 2.38368e-06 prot_P40939 [extracellular] + pmet_HMR_3421 [mitochondria] → 11 acetyl-CoA [mitochondria] + 6 FADH2 [mitochondria] + 10 H+ [mitochondria] + 10 NADH [mitochondria]. (No4), no gene assigned.
- 1.87688e-05 prot_P09110 [extracellular] + pmet_HMR_3422 [mitochondria] → 11 acetyl-CoA [mitochondria] + 5 FADH2 [mitochondria] + 10 H+ [mitochondria] + 10 NADH [mitochondria]. (No1), no gene assigned.
- 2.38368e-06 prot_P40939 [extracellular] + pmet_HMR_3422 [mitochondria] → 11 acetyl-CoA [mitochondria] + 5 FADH2 [mitochondria] + 10 H+ [mitochondria] + 10 NADH [mitochondria]. (No4), no gene assigned.
- 1.87688e-05 prot_P09110 [extracellular] + pmet_HMR_3423 [mitochondria] → 10 acetyl-CoA [mitochondria] + 7 FADH2 [mitochondria] + 9 H+ [mitochondria] + 9 NADH [mitochondria]. (No1), no gene assigned.
- 2.38368e-06 prot_P40939 [extracellular] + pmet_HMR_3423 [mitochondria] → 10 acetyl-CoA [mitochondria] + 7 FADH2 [mitochondria] + 9 H+ [mitochondria] + 9 NADH [mitochondria]. (No4), no gene assigned.
- 1.87688e-05 prot_P09110 [extracellular] + pmet_HMR_3424 [mitochondria] → 11 acetyl-CoA [mitochondria] + 8 FADH2 [mitochondria] + 10 H+ [mitochondria] + 10 NADH [mitochondria]. (No1), no gene assigned.
- 2.38368e-06 prot_P40939 [extracellular] + pmet_HMR_3424 [mitochondria] → 11 acetyl-CoA [mitochondria] + 8 FADH2 [mitochondria] + 10 H+ [mitochondria] + 10 NADH [mitochondria]. (No4), no gene assigned.
- 1.87688e-05 prot_P09110 [extracellular] + pmet_HMR_3425 [mitochondria] → 11 acetyl-CoA [mitochondria] + 7 FADH2 [mitochondria] + 10 H+ [mitochondria] + 10 NADH [mitochondria]. (No1), no gene assigned.
- 2.38368e-06 prot_P40939 [extracellular] + pmet_HMR_3425 [mitochondria] → 11 acetyl-CoA [mitochondria] + 7 FADH2 [mitochondria] + 10 H+ [mitochondria] + 10 NADH [mitochondria]. (No4), no gene assigned.
- 1.87688e-05 prot_P09110 [extracellular] + pmet_HMR_3426 [mitochondria] → 9 acetyl-CoA [mitochondria] + 5 FADH2 [mitochondria] + 8 H+ [mitochondria] + 8 NADH [mitochondria]. (No1), no gene assigned.
- 2.38368e-06 prot_P40939 [extracellular] + pmet_HMR_3426 [mitochondria] → 9 acetyl-CoA [mitochondria] + 5 FADH2 [mitochondria] + 8 H+ [mitochondria] + 8 NADH [mitochondria]. (No4), no gene assigned.
- 1.87688e-05 prot_P09110 [extracellular] + pmet_HMR_9719 [mitochondria] → 9 acetyl-CoA [mitochondria] + 4 FADH2 [mitochondria] + 8 H+ [mitochondria] + 8 NADH [mitochondria]. (No1), no gene assigned.
- 2.38368e-06 prot_P40939 [extracellular] + pmet_HMR_9719 [mitochondria] → 9 acetyl-CoA [mitochondria] + 4 FADH2 [mitochondria] + 8 H+ [mitochondria] + 8 NADH [mitochondria]. (No4), no gene assigned.
- 1.87688e-05 prot_P09110 [extracellular] + pmet_HMR_3427 [mitochondria] → 10 acetyl-CoA [mitochondria] + 5 FADH2 [mitochondria] + 9 H+ [mitochondria] + 9 NADH [mitochondria]. (No1), no gene assigned.
- 2.38368e-06 prot_P40939 [extracellular] + pmet_HMR_3427 [mitochondria] → 10 acetyl-CoA [mitochondria] + 5 FADH2 [mitochondria] + 9 H+ [mitochondria] + 9 NADH [mitochondria]. (No4), no gene assigned.
- 1.87688e-05 prot_P09110 [extracellular] + pmet_HMR_3428 [mitochondria] → 10 acetyl-CoA [mitochondria] + 4 FADH2 [mitochondria] + 9 H+ [mitochondria] + 9 NADH [mitochondria]. (No1), no gene assigned.
- 2.38368e-06 prot_P40939 [extracellular] + pmet_HMR_3428 [mitochondria] → 10 acetyl-CoA [mitochondria] + 4 FADH2 [mitochondria] + 9 H+ [mitochondria] + 9 NADH [mitochondria]. (No4), no gene assigned.
- 1.87688e-05 prot_P09110 [extracellular] + pmet_HMR_3429 [mitochondria] → 11 acetyl-CoA [mitochondria] + 5 FADH2 [mitochondria] + 10 H+ [mitochondria] + 10 NADH [mitochondria]. (No1), no gene assigned.
- 2.38368e-06 prot_P40939 [extracellular] + pmet_HMR_3429 [mitochondria] → 11 acetyl-CoA [mitochondria] + 5 FADH2 [mitochondria] + 10 H+ [mitochondria] + 10 NADH [mitochondria]. (No4), no gene assigned.
- 1.87688e-05 prot_P09110 [extracellular] + pmet_HMR_3430 [mitochondria] → 11 acetyl-CoA [mitochondria] + 4 FADH2 [mitochondria] + 10 H+ [mitochondria] + 10 NADH [mitochondria]. (No1), no gene assigned.
- 2.38368e-06 prot_P40939 [extracellular] + pmet_HMR_3430 [mitochondria] → 11 acetyl-CoA [mitochondria] + 4 FADH2 [mitochondria] + 10 H+ [mitochondria] + 10 NADH [mitochondria]. (No4), no gene assigned.
- 1.87688e-05 prot_P09110 [extracellular] + pmet_HMR_3431 [mitochondria] → 10 acetyl-CoA [mitochondria] + 6 FADH2 [mitochondria] + 9 H+ [mitochondria] + 9 NADH [mitochondria]. (No1), no gene assigned.
- 2.38368e-06 prot_P40939 [extracellular] + pmet_HMR_3431 [mitochondria] → 10 acetyl-CoA [mitochondria] + 6 FADH2 [mitochondria] + 9 H+ [mitochondria] + 9 NADH [mitochondria]. (No4), no gene assigned.
- 1.87688e-05 prot_P09110 [extracellular] + pmet_HMR_3432 [mitochondria] → 11 acetyl-CoA [mitochondria] + 7 FADH2 [mitochondria] + 10 H+ [mitochondria] + 10 NADH [mitochondria]. (No1), no gene assigned.
- 2.38368e-06 prot_P40939 [extracellular] + pmet_HMR_3432 [mitochondria] → 11 acetyl-CoA [mitochondria] + 7 FADH2 [mitochondria] + 10 H+ [mitochondria] + 10 NADH [mitochondria]. (No4), no gene assigned.
- 1.87688e-05 prot_P09110 [extracellular] + pmet_HMR_3433 [mitochondria] → 11 acetyl-CoA [mitochondria] + 6 FADH2 [mitochondria] + 10 H+ [mitochondria] + 10 NADH [mitochondria]. (No1), no gene assigned.
- 2.38368e-06 prot_P40939 [extracellular] + pmet_HMR_3433 [mitochondria] → 11 acetyl-CoA [mitochondria] + 6 FADH2 [mitochondria] + 10 H+ [mitochondria] + 10 NADH [mitochondria]. (No4), no gene assigned.
- 2.38368e-06 prot_P40939 [extracellular] + pmet_HMR_3171 [mitochondria] → 3-hydroxyheneicosanoyl-CoA [mitochondria]. (No1), no gene assigned.
- 2.38368e-06 prot_P40939 [extracellular] + pmet_HMR_3172 [mitochondria] → 3-oxoheneicosanoyl-CoA [mitochondria] + H+ [mitochondria] + NADH [mitochondria]. (No2), no gene assigned.
- 2.38368e-06 prot_P40939 [extracellular] + pmet_HMR_3173 [mitochondria] → acetyl-CoA [mitochondria] + nonadecanoyl-CoA [mitochondria]. (No1), no gene assigned.
- 2.38368e-06 prot_P40939 [extracellular] + pmet_HMR_3175 [mitochondria] → 3-hydroxynonadecanoyl-CoA [mitochondria]. (No1), no gene assigned.
- 2.38368e-06 prot_P40939 [extracellular] + pmet_HMR_3176 [mitochondria] → 3-oxononadecanoyl-CoA [mitochondria] + H+ [mitochondria] + NADH [mitochondria]. (No2), no gene assigned.
- 2.38368e-06 prot_P40939 [extracellular] + pmet_HMR_3177 [mitochondria] → acetyl-CoA [mitochondria] + heptadecanoyl-CoA [mitochondria]. (No1), no gene assigned.
- 2.38368e-06 prot_P40939 [extracellular] + pmet_HMR_3179 [mitochondria] → 3-hydroxyheptadecanoyl-CoA [mitochondria]. (No1), no gene assigned.
- 2.38368e-06 prot_P40939 [extracellular] + pmet_HMR_3180 [mitochondria] → 3-oxoheptadecanoyl-CoA [mitochondria] + H+ [mitochondria] + NADH [mitochondria]. (No2), no gene assigned.
- 2.38368e-06 prot_P40939 [extracellular] + pmet_HMR_3181 [mitochondria] → acetyl-CoA [mitochondria] + pentadecanoyl-CoA [mitochondria]. (No1), no gene assigned.
- 2.38368e-06 prot_P40939 [extracellular] + pmet_HMR_3183 [mitochondria] → 3-hydroxypentadecanoyl-CoA [mitochondria]. (No1), no gene assigned.
- 2.38368e-06 prot_P40939 [extracellular] + pmet_HMR_3184 [mitochondria] → 3-oxopentadecanoyl-CoA [mitochondria] + H+ [mitochondria] + NADH [mitochondria]. (No2), no gene assigned.
- 2.38368e-06 prot_P40939 [extracellular] + pmet_HMR_3185 [mitochondria] → acetyl-CoA [mitochondria] + tridecanoyl-CoA [mitochondria]. (No1), no gene assigned.
- 2.38368e-06 prot_P40939 [extracellular] + pmet_HMR_3187 [mitochondria] → 3-hydroxytridecanoyl-CoA [mitochondria]. (No1), no gene assigned.
- 4.90167e-08 prot_P30084 [extracellular] + pmet_HMR_3187 [mitochondria] → 3-hydroxytridecanoyl-CoA [mitochondria]. (No2), no gene assigned.
- 2.38368e-06 prot_P40939 [extracellular] + pmet_HMR_3188 [mitochondria] → 3-oxotridecanoyl-CoA [mitochondria] + H+ [mitochondria] + NADH [mitochondria]. (No2), no gene assigned.
- 2.38368e-06 prot_P40939 [extracellular] + pmet_HMR_3189 [mitochondria] → acetyl-CoA [mitochondria] + undecanoyl-CoA [mitochondria]. (No1), no gene assigned.
- 2.38368e-06 prot_P40939 [extracellular] + pmet_HMR_3191 [mitochondria] → 3-hydroxyundecanoyl-CoA [mitochondria]. (No1), no gene assigned.
- 4.90167e-08 prot_P30084 [extracellular] + pmet_HMR_3191 [mitochondria] → 3-hydroxyundecanoyl-CoA [mitochondria]. (No2), no gene assigned.
- 1.52877e-07 prot_Q99714 [extracellular] + pmet_HMR_3192 [mitochondria] → 3-oxoundecanoyl-CoA [mitochondria] + H+ [mitochondria] + NADH [mitochondria]. (No1), no gene assigned.
- 2.38368e-06 prot_P40939 [extracellular] + pmet_HMR_3192 [mitochondria] → 3-oxoundecanoyl-CoA [mitochondria] + H+ [mitochondria] + NADH [mitochondria]. (No2), no gene assigned.
- 1.52877e-07 prot_Q16836 [extracellular] + pmet_HMR_3192 [mitochondria] → 3-oxoundecanoyl-CoA [mitochondria] + H+ [mitochondria] + NADH [mitochondria]. (No3), no gene assigned.
- 2.38368e-06 prot_P40939 [extracellular] + pmet_HMR_3193 [mitochondria] → acetyl-CoA [mitochondria] + nonanoyl-CoA [mitochondria]. (No1), no gene assigned.
- 2.38368e-06 prot_P40939 [extracellular] + pmet_HMR_3195 [mitochondria] → 3-hydroxynonanoyl-CoA [mitochondria]. (No1), no gene assigned.
- 4.90167e-08 prot_P30084 [extracellular] + pmet_HMR_3195 [mitochondria] → 3-hydroxynonanoyl-CoA [mitochondria]. (No2), no gene assigned.
- 1.52877e-07 prot_Q99714 [extracellular] + pmet_HMR_3196 [mitochondria] → 3-oxononanoyl-CoA [mitochondria] + H+ [mitochondria] + NADH [mitochondria]. (No1), no gene assigned.
- 2.38368e-06 prot_P40939 [extracellular] + pmet_HMR_3196 [mitochondria] → 3-oxononanoyl-CoA [mitochondria] + H+ [mitochondria] + NADH [mitochondria]. (No2), no gene assigned.
- 1.52877e-07 prot_Q16836 [extracellular] + pmet_HMR_3196 [mitochondria] → 3-oxononanoyl-CoA [mitochondria] + H+ [mitochondria] + NADH [mitochondria]. (No3), no gene assigned.
- 2.38368e-06 prot_P40939 [extracellular] + pmet_HMR_3197 [mitochondria] → acetyl-CoA [mitochondria] + heptanoyl-CoA [mitochondria]. (No1), no gene assigned.
- 2.38368e-06 prot_P40939 [extracellular] + pmet_HMR_3199 [mitochondria] → 3-hydroxyheptanoyl-CoA [mitochondria]. (No1), no gene assigned.
- 4.90167e-08 prot_P30084 [extracellular] + pmet_HMR_3199 [mitochondria] → 3-hydroxyheptanoyl-CoA [mitochondria]. (No2), no gene assigned.
- 1.52877e-07 prot_Q99714 [extracellular] + pmet_HMR_3200 [mitochondria] → 3-oxoheptanoyl-CoA [mitochondria] + H+ [mitochondria] + NADH [mitochondria]. (No1), no gene assigned.
- 2.38368e-06 prot_P40939 [extracellular] + pmet_HMR_3200 [mitochondria] → 3-oxoheptanoyl-CoA [mitochondria] + H+ [mitochondria] + NADH [mitochondria]. (No2), no gene assigned.
- 1.52877e-07 prot_Q16836 [extracellular] + pmet_HMR_3200 [mitochondria] → 3-oxoheptanoyl-CoA [mitochondria] + H+ [mitochondria] + NADH [mitochondria]. (No3), no gene assigned.
- 2.38368e-06 prot_P40939 [extracellular] + pmet_HMR_3201 [mitochondria] → acetyl-CoA [mitochondria] + pentanoyl-CoA [mitochondria]. (No1), no gene assigned.
- 1.87688e-05 prot_P55084 [extracellular] + pmet_HMR_3201 [mitochondria] → acetyl-CoA [mitochondria] + pentanoyl-CoA [mitochondria]. (No2), no gene assigned.
- 1.87688e-05 prot_P42765 [extracellular] + pmet_HMR_3201 [mitochondria] → acetyl-CoA [mitochondria] + pentanoyl-CoA [mitochondria]. (No3), no gene assigned.
- 2.38368e-06 prot_P40939 [extracellular] + pmet_HMR_3203 [mitochondria] → 3-hydroxypentanoyl-CoA [mitochondria]. (No1), no gene assigned.
- 4.90167e-08 prot_P30084 [extracellular] + pmet_HMR_3203 [mitochondria] → 3-hydroxypentanoyl-CoA [mitochondria]. (No2), no gene assigned.
- 1.52877e-07 prot_Q99714 [extracellular] + pmet_HMR_3204 [mitochondria] → 3-oxopentanoyl-CoA [mitochondria] + H+ [mitochondria] + NADH [mitochondria]. (No1), no gene assigned.
- 2.38368e-06 prot_P40939 [extracellular] + pmet_HMR_3204 [mitochondria] → 3-oxopentanoyl-CoA [mitochondria] + H+ [mitochondria] + NADH [mitochondria]. (No2), no gene assigned.
- 1.52877e-07 prot_Q16836 [extracellular] + pmet_HMR_3204 [mitochondria] → 3-oxopentanoyl-CoA [mitochondria] + H+ [mitochondria] + NADH [mitochondria]. (No3), no gene assigned.
- 2.38368e-06 prot_P40939 [extracellular] + pmet_HMR_3205 [mitochondria] → acetyl-CoA [mitochondria] + propanoyl-CoA [mitochondria]. (No1), no gene assigned.
- 1.87688e-05 prot_P55084 [extracellular] + pmet_HMR_3205 [mitochondria] → acetyl-CoA [mitochondria] + propanoyl-CoA [mitochondria]. (No2), no gene assigned.
- 1.87688e-05 prot_P42765 [extracellular] + pmet_HMR_3205 [mitochondria] → acetyl-CoA [mitochondria] + propanoyl-CoA [mitochondria]. (No3), no gene assigned.
- 2.38368e-06 prot_P40939 [extracellular] + pmet_HMR_3241 [mitochondria] → 3(S)-hydroxy-13-cis-eicosenoyl-CoA [mitochondria]. (No1), no gene assigned.
- 4.90167e-08 prot_P30084 [extracellular] + pmet_HMR_3241 [mitochondria] → 3(S)-hydroxy-13-cis-eicosenoyl-CoA [mitochondria]. (No2), no gene assigned.
- 1.52877e-07 prot_Q99714 [extracellular] + pmet_HMR_3242 [mitochondria] → 3-oxo-13-cis-eicosenoyl-CoA [mitochondria] + H+ [mitochondria] + NADH [mitochondria]. (No1), no gene assigned.
- 2.38368e-06 prot_P40939 [extracellular] + pmet_HMR_3242 [mitochondria] → 3-oxo-13-cis-eicosenoyl-CoA [mitochondria] + H+ [mitochondria] + NADH [mitochondria]. (No2), no gene assigned.
- 1.52877e-07 prot_Q16836 [extracellular] + pmet_HMR_3242 [mitochondria] → 3-oxo-13-cis-eicosenoyl-CoA [mitochondria] + H+ [mitochondria] + NADH [mitochondria]. (No3), no gene assigned.
- 2.38368e-06 prot_P40939 [extracellular] + pmet_HMR_3243 [mitochondria] → acetyl-CoA [mitochondria] + cis-vaccenoyl-CoA [mitochondria]. (No1), no gene assigned.
- 1.87688e-05 prot_P55084 [extracellular] + pmet_HMR_3243 [mitochondria] → acetyl-CoA [mitochondria] + cis-vaccenoyl-CoA [mitochondria]. (No2), no gene assigned.
- 1.87688e-05 prot_P42765 [extracellular] + pmet_HMR_3243 [mitochondria] → acetyl-CoA [mitochondria] + cis-vaccenoyl-CoA [mitochondria]. (No3), no gene assigned.
- 2.38368e-06 prot_P40939 [extracellular] + pmet_HMR_3245 [mitochondria] → (S)-3-hydroxy-11-cis-octadecenoyl-CoA [mitochondria]. (No1), no gene assigned.
- 4.90167e-08 prot_P30084 [extracellular] + pmet_HMR_3245 [mitochondria] → (S)-3-hydroxy-11-cis-octadecenoyl-CoA [mitochondria]. (No2), no gene assigned.
- 1.52877e-07 prot_Q99714 [extracellular] + pmet_HMR_3246 [mitochondria] → 3-oxo-11-cis-octadecenoyl-CoA [mitochondria] + H+ [mitochondria] + NADH [mitochondria]. (No1), no gene assigned.
- 2.38368e-06 prot_P40939 [extracellular] + pmet_HMR_3246 [mitochondria] → 3-oxo-11-cis-octadecenoyl-CoA [mitochondria] + H+ [mitochondria] + NADH [mitochondria]. (No2), no gene assigned.
- 1.52877e-07 prot_Q16836 [extracellular] + pmet_HMR_3246 [mitochondria] → 3-oxo-11-cis-octadecenoyl-CoA [mitochondria] + H+ [mitochondria] + NADH [mitochondria]. (No3), no gene assigned.
- 2.38368e-06 prot_P40939 [extracellular] + pmet_HMR_3247 [mitochondria] → acetyl-CoA [mitochondria] + palmitoleoyl-CoA [mitochondria]. (No1), no gene assigned.
- 1.87688e-05 prot_P55084 [extracellular] + pmet_HMR_3247 [mitochondria] → acetyl-CoA [mitochondria] + palmitoleoyl-CoA [mitochondria]. (No2), no gene assigned.
- 1.87688e-05 prot_P42765 [extracellular] + pmet_HMR_3247 [mitochondria] → acetyl-CoA [mitochondria] + palmitoleoyl-CoA [mitochondria]. (No3), no gene assigned.
- 2.38368e-06 prot_P40939 [extracellular] + pmet_HMR_3252 [mitochondria] → (S)-3-hydroxypalmitoleoyl-CoA [mitochondria]. (No1), no gene assigned.
- 4.90167e-08 prot_P30084 [extracellular] + pmet_HMR_3252 [mitochondria] → (S)-3-hydroxypalmitoleoyl-CoA [mitochondria]. (No2), no gene assigned.
- 1.52877e-07 prot_Q99714 [extracellular] + pmet_HMR_3254 [mitochondria] → 3-oxopalmitoleoyl-CoA [mitochondria] + H+ [mitochondria] + NADH [mitochondria]. (No1), no gene assigned.
- 2.38368e-06 prot_P40939 [extracellular] + pmet_HMR_3254 [mitochondria] → 3-oxopalmitoleoyl-CoA [mitochondria] + H+ [mitochondria] + NADH [mitochondria]. (No2), no gene assigned.